One subsystem of 28091.9 (emmamglass/ProbioticsAndWomensHealth), a genome-scale metabolic model of Neisseria weaveri: 9 reactions and 2 genes.
The model file names no subsystems; reactions are grouped by the subsystem or pathway that their identifiers have in BiGG, VMH, KEGG or MetaCyc, so a group may be only a fragment of its pathway.
Identifiers like nwe:SAMEA3174300_1173 are KEGG genes, often of other species, which seem to stand in for this genome's matching genes.

1. 4-epimerase, EC 5.1.3.2
   UDP-glucose <=> UDP-galactose  (cytosol)
   Genes: nwe:SAMEA3174300_1173

2. Manninotriose Galactohydrolase, EC 3.2.1.22
   Manninotriose + H2O <=> Galactose + Melibiose  (cytosol)
   Genes: gsn:YC6258_03014

3. Galactosylglycerol Galactohydrolase, EC 3.2.1.22
   Galactosylglycerol + H2O <=> Glycerol + Galactose  (cytosol)
   Genes: gsn:YC6258_03014

4. Melibiitol Galactohydrolase, EC 3.2.1.22
   Melibiitol + H2O <=> Sorbitol + Galactose  (cytosol)
   Genes: gsn:YC6258_03014

5. Epimelibiose Galactohydrolase, EC 3.2.1.22
   Epimelibiose + H2O <=> D-Mannose + Galactose  (cytosol)
   Genes: gsn:YC6258_03014

6. 3-O-Alpha-D-Galactosyl-1D-Myo-Inositol Galactohydrolase, EC 3.2.1.22
   Galactinol + H2O <=> L-Inositol + Galactose  (cytosol)
   Genes: gsn:YC6258_03014

7. Melibiose Galactohydrolase, EC 3.2.1.22
   Melibiose + H2O <=> alpha-D-Galactose + ALPHA-D-GLUCOSE  (cytosol)
   Genes: gsn:YC6258_03014

8. R06070, EC 3.2.1.-, 3.2.1.22
   Melitose + H2O <=> Sucrose + alpha-D-Galactose  (cytosol)
   Genes: gsn:YC6258_03014

9. R03634, EC 3.2.1.22
   Stachyose + H2O <=> Melitose + alpha-D-Galactose  (cytosol)
   Genes: gsn:YC6258_03014

Genes: nwe:SAMEA3174300_1173, gsn:YC6258_03014

Subsystem: Galactose metabolism